Murein Recycling in an organism or community that the file does not name
Subsystem of 978 (emmaatlls/git_repository_emma), a genome-scale metabolic model of an organism or community that the file does not name. It holds 16 reactions and 16 genes.
The model file names no subsystems; reactions are grouped by the subsystem or pathway that their identifiers have in BiGG, VMH, KEGG or MetaCyc, so a group may be only a fragment of its pathway.

- H2O + Two disacharide linked murein units, pentapeptide crosslinked tetrapeptide (A2pm->D-ala) (middle of chain) -> Two linked disacharide pentapeptide and tetrapeptide murein units (uncrosslinked, middle of chain) in the periplasm. Murein D,D-endopeptidase (murein5px4p) (periplasm), encoded by JMOCGI_00335 or JMOCGI_01243 or JMOCGI_03302.
- H2O + Three disacharide linked murein units (tetrapeptide crosslinked tetrapeptide (A2pm->D-ala) & tetrapeptide corsslinked tetrapeptide (A2pm->D-ala)) (middle of chain) -> Three disacharide linked murein units (tetrapeptide crosslinked tetrapeptide (A2pm->D-ala), one uncrosslinked tetrapaptide) (middle of chain) in the periplasm. Murein D,D-endopeptidase (murein4px4px4p) (periplasm), encoded by JMOCGI_00335 or JMOCGI_01243 or JMOCGI_03302.
- Three disacharide linked murein units (tetrapeptide crosslinked tetrapeptide (A2pm->D-ala), one uncrosslinked tetrapaptide) (middle of chain) -> N-Acetyl-D-glucosamine(anhydrous)N-Acetylmuramyl-tetrapeptide + Two disacharide linked murein units, tetrapeptide corsslinked tetrapeptide (A2pm->D-ala) (middle of chain) in the periplasm. Murein lytic transglycosylase (murein4px4p4p) (periplasm), encoded by JMOCGI_03567.
- N-Acetyl-D-glucosamine(anhydrous)N-Acetylmuramyl-tetrapeptide + H2O -> L-alanine-D-glutamate-meso-2,6-diaminoheptanedioate-D-alanine + N-Acetyl-D-glucosamine(anhydrous)N-Acetylmuramic acid in the periplasm. N-Acetyl-D-glucosamine(anhydrous)N-Acetylmuramyl-tetrapeptide amidase (periplasm), encoded by JMOCGI_01141 or JMOCGI_01964.
- L-alanine-D-glutamate-meso-2,6-diaminoheptanedioate-D-alanine [periplasm] + ATP [cytosol] + H2O [cytosol] -> L-alanine-D-glutamate-meso-2,6-diaminoheptanedioate-D-alanine [cytosol] + ADP [cytosol] + H+ [cytosol] + Phosphate [cytosol]. Tetrapeptide (LalaDgluMdapDala) transport via ABC system (periplasm), encoded by JMOCGI_02105 or (JMOCGI_00336 and JMOCGI_00436) or (JMOCGI_00336 and JMOCGI_00436 and JMOCGI_00438).
- L-alanine-D-glutamate-meso-2,6-diaminoheptanedioate-D-alanine + H2O -> L-alanine-D-glutamate-meso-2,6-diaminoheptanedioate + D-Alanine in the cytosol. Tetrapeptide L,D-carboxypeptidase, encoded by JMOCGI_04252.
- L-alanine-D-glutamate-meso-2,6-diaminoheptanedioate + H2O -> Meso-2,6-Diaminoheptanedioate + L-alanine-D-glutamate in the cytosol. L-alanyl-gamma-D-glutamyl-meso-diaminopimelate hydrolase, encoded by JMOCGI_04039.
- L-alanine-D-glutamate <-> L-alanine-L-glutamate in the cytosol. L-alanyl-gamma-glutamate epimerase (EC 5.1.1.20), no gene assigned.
- L-alanine-L-glutamate + H2O -> L-Alanine + L-Glutamate in the cytosol. L-alanyl-gamma-L-glutamate peptidase (EC 3.4.13.18), encoded by JMOCGI_00575 or JMOCGI_04706.
- H2O + Two disacharide linked murein units, tetrapeptide corsslinked tetrapeptide (A2pm->D-ala) (middle of chain) -> Two linked disacharide tetrapeptide murein units (uncrosslinked, middle of chain) in the periplasm. Murein D,D-endopeptidase (murein4px4p) (periplasm), encoded by JMOCGI_00335 or JMOCGI_01243 or JMOCGI_03302.
- Two linked disacharide tetrapeptide murein units (uncrosslinked, middle of chain) -> 2 N-Acetyl-D-glucosamine(anhydrous)N-Acetylmuramyl-tetrapeptide in the periplasm. Murein lytic transglycosylase (murein4p4p) (periplasm), encoded by JMOCGI_03567.
- H2O + Two disacharide linked murein units, pentapeptide corsslinked tripeptide (A2pm->A2pm) (middle of chain) -> Two linked disacharide pentapeptide and tripeptide murein units (uncrosslinked, middle of chain) in the periplasm. Murein L,D-endopeptidase (murein5px3p) (periplasm), encoded by JMOCGI_02366 or JMOCGI_03781.
- Two linked disacharide tetrapeptide and tripeptide murein units (uncrosslinked, middle of chain) -> N-Acetyl-D-glucosamine(anhydrous)N-Acetylmuramyl-tripeptide + N-Acetyl-D-glucosamine(anhydrous)N-Acetylmuramyl-tetrapeptide in the periplasm. Murein lytic transglycosylase (murein4p3p) (periplasm), encoded by JMOCGI_03567.
- N-Acetyl-D-glucosamine(anhydrous)N-Acetylmuramyl-tripeptide + H2O -> L-alanine-D-glutamate-meso-2,6-diaminoheptanedioate + N-Acetyl-D-glucosamine(anhydrous)N-Acetylmuramic acid in the periplasm. N-Acetyl-D-glucosamine(anhydrous)N-Acetylmuramyl-tripeptide amidase (periplasm), encoded by JMOCGI_01141 or JMOCGI_01964.
- L-alanine-D-glutamate-meso-2,6-diaminoheptanedioate [periplasm] + ATP [cytosol] + H2O [cytosol] -> L-alanine-D-glutamate-meso-2,6-diaminoheptanedioate [cytosol] + ADP [cytosol] + H+ [cytosol] + Phosphate [cytosol]. Tripeptide (LalaDgluMdap) transport via ABC system (periplasm), encoded by JMOCGI_02105 or (JMOCGI_00336 and JMOCGI_00436) or (JMOCGI_00336 and JMOCGI_00436 and JMOCGI_00438).
- Two linked disacharide tripeptide murein units (uncrosslinked, middle of chain) -> 2 N-Acetyl-D-glucosamine(anhydrous)N-Acetylmuramyl-tripeptide in the periplasm. Murein lytic transglycosylase (murein3p3p) (periplasm), encoded by JMOCGI_03567.

Genes: JMOCGI_02105, JMOCGI_00336, JMOCGI_00436, JMOCGI_00438, JMOCGI_04252, JMOCGI_01141, JMOCGI_01964, JMOCGI_04039, JMOCGI_00575, JMOCGI_04706, JMOCGI_00335, JMOCGI_01243, JMOCGI_03302, JMOCGI_02366, JMOCGI_03781, JMOCGI_03567